Cardiolipin Biosynthesis CL(18:2(9Z,11Z)/18:2(9Z,11Z)/20:4(5Z,8Z,11Z,14Z)/20:4(5Z,8Z,11Z,14Z)) (SMP0656340)

Organism: Rattus norvegicus
Category: Metabolite Pathway / Metabolic

Description:
Cardiolipin (CL) is an important component of the inner mitochondrial membrane where it constitutes about 20% of the total lipid composition. It is essential for the optimal function of numerous enzymes that are involved in mitochondrial energy metabolism (Wikipedia). Cardiolipin biosynthesis occurs mainly in the mitochondria, but there also exists an alternative synthesis route for CDP-diacylglycerol that takes place in the endoplasmic reticulum. This second route may supplement this pathway. All membrane-localized enzymes are coloured dark green in the image. First, dihydroxyacetone phosphate (or glycerone phosphate) from glycolysis is used by the cytosolic enzyme glycerol-3-phosphate dehydrogenase [NAD(+)] to synthesize sn-glycerol 3-phosphate. Second, the mitochondrial outer membrane enzyme glycerol-3-phosphate acyltransferase esterifies an acyl-group to the sn-1 position of sn-glycerol 3-phosphate to form 1-acyl-sn-glycerol 3-phosphate (lysophosphatidic acid or LPA). Third, the enzyme 1-acyl-sn-glycerol-3-phosphate acyltransferase converts LPA into phosphatidic acid (PA or 1,2-diacyl-sn-glycerol 3-phosphate) by esterifying an acyl-group to the sn-2 position of the glycerol backbone. PA is then transferred to the inner mitochondrial membrane to continue cardiolipin synthesis. Fourth, magnesium-dependent phosphatidate cytidylyltransferase catalyzes the conversion of PA into CDP-diacylglycerol. Fifth, CDP-diacylglycerol--glycerol-3-phosphate 3-phosphatidyltransferase synthesizes phosphatidylglycerophosphate (PGP). Sixth, phosphatidylglycerophosphatase and protein-tyrosine phosphatase dephosphorylates PGP to form phosphatidylglycerol (PG). Last, cardiolipin synthase catalyzes the synthesis of cardiolipin by transferring a phosphatidyl group from a second CDP-diacylglycerol to PG. It requires a divalent metal cation cofactor.

References:
PMID 15057822, PMID 22673903, PMID 15489334, PMID 15632090